One subsystem of EromaleaeSJ2008 (maureencarey/paradigm), a genome-scale metabolic model of an organism or community that the file does not name: 4 reactions and 2 genes.
The model file names no subsystems; reactions are grouped by the subsystem or pathway that their identifiers have in BiGG, VMH, KEGG or MetaCyc, so a group may be only a fragment of its pathway.

- N-Acetyl-D-glucosamine 1-phosphate + H+ + UTP -> Diphosphate + UDP-N-acetyl-D-galactosamine in the cytoplasm. UDP N acetylglucosamine diphosphorylase (EC 2.7.7.23), encoded by EROM_111670-t26_1-p1.
- UDP-N-acetyl-D-galactosamine -> Chitin monomer + H+ + UDP in the cytoplasm. Chitin synthase, encoded by EROM_011230-t26_1-p1.
- L-Glutamate + H2O + NADP+ <-> 2-Oxoglutarate + NADPH + Ammonia in the cytoplasm. GLUDy (EC 1.4.1.13, 1.4.1.4, 1.4.1.3), no gene assigned.
- 2-Oxoglutarate + L-Glutamine + H+ + NADH -> 2 L-Glutamate + NAD+ in the cytoplasm. Glutamate synthase  NADH2 (EC 1.4.1.14), no gene assigned.

Genes: EROM_011230-t26_1-p1, EROM_111670-t26_1-p1

Subsystem: Glutamate metabolism